Exchange and demand reactions in an organism or community that the file does not name
Subsystem of E3M09 (sirno/niche_expansion_data), a genome-scale metabolic model of an organism or community that the file does not name. It holds 214 reactions.

Boundary reactions, extracellular space, both ways: D-Glucose; H2O; H+; Bicarbonate; 2 Hydroxymethyl phenol; 2-Phosphoglycolate; D-Glycerate 2-phosphate; L-Leucine; 3 Hydroxyphenylacetic acid; 3-Methylbutanoic acid; L-alanine-D-glutamate-meso-2,6-diaminoheptanedioate; 3-Phospho-D-glycerate; 4-Hydroxybenzaldehyde; 4-Hydroxy-benzyl alcohol; 4-Hydroxybenzoate; L-Alanine; 4-Hydroxy-L-threonine; Chloride; 5-Methylthio-D-ribose; Dextrin; L-Arabinose; Acetoacetate; Acetaldehyde; N-Acetyl-D-glucosamine; Acetate; Choline; N-Acetyl-D-mannosamine; Cis-Aconitate; Phosphate; R Acetoin; Adenosine; Ammonium; Acetamide; Aminoimidazole-riboside; L-Asparagine; D-Alanine; L-Glutamine; Glycine; L-Serine; L-Threonine; L-Arginine; Cys-Gly; Maltose; Maltotriose; Starch n=1200 repeat units (300 repeat units amylose, 900 repeat units amylopectin, corresponds to potatoe starch); Amylose (n=300 repeat units, alpha-1,4-glc); N-Acetyl-D-glucosamine(anhydrous)N-Acetylmuramic acid; D Arabinose; Fe3+; Arbutin; L-Lysine; Ornithine; L-Aspartate; Arsenite; Arsenate; Potassium; L-Proline; Cellobiose; Methanol; Butanol; Butyrate (n-C4:0); Benzoate; Calcium; Choline sulfate; Citrate; Magnesium; Mn2+; Co2+; Zinc; Succinate; Formate; Cold adapted KDO(2)-lipid (A); Oxalate; CO2; Cytosine; Cu2+; O2; L-Glutamate; Cytidine; Diacetyl; Deoxyadenosine; Decanoate (n-C10:0); Deoxycytidine; Dodecanoate (n-C12:0); Dihydroxyacetone; Deoxyribose; D-Serine; Deoxyuridine; Phosphoethanolamine KDO(2)-lipid (A); D-Galacturonate; Hexadecanoate (n-C16:0); Hexadecenoate (n-C16:1); Octadecanoate (n-C18:0); Octadecenoate (n-C18:1); Tetradecanoate (n-C14:0); Ethanolamine; Ethanol; H2; Fe2+; Fe(III)dicitrate; Enterochelin; Fe-enterobactin; Formamide; D-Fructose; L-Fucose; Sn-Glycero-3-phosphoethanolamine; Glycerophosphoglycerol; D-Galactose; D-Galactonate; D-Galactarate; Galactomannan(n=4 repeat units mannose, alpha-1,4 man); Galactomannan (n=600 repeat units mannose, alpha-1,4 man); Galactomannan(n=6 repeat units mannose, alpha-1,4 man); Galactitol; D-Glucosamine; Glucomannan (n=4 repeat units, glc beta-1,4 man); Glucomannan (n=600 repeat units, glc beta-1,4 man); Glucomannan (n=6 repeat units, glc beta-1,4 man); D-Glucuronate; Beta-1,3/1,4-glucan (Barley, n=6, Glc beta1->3,4 Glc); Beta-1,3/1,4-glucan (Barley, n=4, Glc beta1->3,4 Glc); Glycerol 3-phosphate; Glycine betaine; Glycerol 2-phosphate; Glycogen (n=1500 repeat units) (glc alpha 1,4/6 glc); Glycerol; 4-Amino-4-deoxy-L-arabinose modified core oligosaccharide lipid A (G. metallireducens, variant 1); Guanine; Hydrogen sulfide; Protoheme; Hexanesulfonate; L-Histidine; 4-Hydroxyphenylacetate; Hydroquinone; Hypoxanthine; Taurine; Isocitrate; L-Isoleucine; Indole; Myo-Inositol; KDO(2)-lipid IV(A); Lactose; L-Cysteate; KDO(2)-lipid (A); Laminaribiose; Laminarin (n=30 repeat units, beta -1,3 glc); Maltohexaose; Maltopentaose; Maltotetraose; D-Mannose 1-phosphate.

Boundary reactions, extracellular space, both ways: D-Mannose; Mannotetraose; Melibiose; L-Methionine; L Methionine S oxide; L methionine R oxide; D-Mannitol; Molybdate; Methanesulfonate; Nitrogen; NMN; Nitrite; Nitrate; Nitric oxide; Uridine; Oxaloacetate; Undecaprenyl diphosphate galactose-rhamnose-mannose-abequose-acetyl; Octanoate (n-C8:0); Phenylacetic acid; Phthiocerol dimycocerosate A (Mtb); (R)-Pantothenate; Propionate (n-C3:0); L-Prolinylglycine; Putrescine; P-methyltoluene; Pyruvate; Sulfate; L-Valine; Raffinose; Spermidine; D-Ribose; L-Rhamnose; Salmochelin-S2-Fe-III; Salmochelin-S4-Fe-III; Salmochelin-S4; Salmochelin-SX; Salicin; D-Sorbitol; Sulfite; Sulfur; Sucrose; Tetrathionate; Thymidine; Trimethylamine; Trimethylamine N-oxide; Toluene; Trehalose; Thiosulfate; Tetradecenoate (n-C14:1); Xanthine; Xylan (12 backbone units, 3 glcur side chain); Xylan (4 backbone units, 1 glcur side chain); Xylan (8 backbone units, 2 glcur side chain); Xylotriose; D-Xylose; Xylobiose.

Boundary reactions, cytosol, leaves the system: 2-Octaprenyl-6-hydroxyphenol; P-Cresol; 4-Hydroxy-benzyl alcohol; 5'-deoxyribose; Bis-molybdopterin guanine dinucleotide; Heme O; Lipoate (protein bound); Siroheme.